AGORA2 Staphylococcus aureus ST228 10388: Fructose and mannose metabolism
Organism: Staphylococcus aureus ST228 10388
6 reactions and 6 genes.

1. D-Fructose 1-Phosphate D-Glyceraldehyde-3-Phosphate-Lyase (FBA2), EC 4.1.2.13
   D-Fructose 1-phosphate <=> Dihydroxyacetone phosphate + D-Glyceraldehyde  (cytosol)
   Genes: Staphylococcus_aureus_ST228_10388__.RAST.CDS.1963
   Rhea 30854; KEGG R02568; MetaNetX MNXR99460

2. Hexokinase (D-Mannose:ATP) (HEX4), EC 2.7.1.1, 2.7.1.7
   ATP + D-Mannose => ADP + proton + D-Mannose 6-phosphate  (cytosol)
   Rhea 11031; KEGG R01326; MetaNetX MNXR95795

3. Mannose-6-Phosphate Isomerase (MAN6PI), EC 5.3.1.8
   D-Mannose 6-phosphate <=> D-Fructose 6-phosphate  (cytosol)
   Genes: Staphylococcus_aureus_ST228_10388__.RAST.CDS.2497 or Staphylococcus_aureus_ST228_10388__.RAST.CDS.1981
   KEGG R01819; MetaNetX MNXR101382

4. mannitol-1-phosphate 5-dehydrogenase (M1PD), EC 1.1.1.17
   D-Mannitol 1-phosphate + Nicotinamide adenine dinucleotide <=> D-Fructose 6-phosphate + proton + Nicotinamide adenine dinucleotide - reduced  (cytosol)
   Genes: Staphylococcus_aureus_ST228_10388__.RAST.CDS.2001
   MetaNetX MNXR83262

5. Phosphomannomutase (PMANM), EC 5.4.2.8
   D-Mannose 1-phosphate <=> D-Mannose 6-phosphate  (cytosol)
   Genes: Staphylococcus_aureus_ST228_10388__.RAST.CDS.2336
   Rhea 11143; KEGG R01818; MetaNetX MNXR101729

6. Hexokinase (D-Fructose:ATP) (HEX7), EC 2.7.1.1, 2.7.1.4
   ATP + D-Fructose => ADP + D-Fructose 6-phosphate + proton  (cytosol)
   Genes: Staphylococcus_aureus_ST228_10388__.RAST.CDS.1878
   KEGG R00867; MetaNetX MNXR100614

Genes: Staphylococcus_aureus_ST228_10388__.RAST.CDS.1963, Staphylococcus_aureus_ST228_10388__.RAST.CDS.1878, Staphylococcus_aureus_ST228_10388__.RAST.CDS.2001, Staphylococcus_aureus_ST228_10388__.RAST.CDS.2497, Staphylococcus_aureus_ST228_10388__.RAST.CDS.1981, Staphylococcus_aureus_ST228_10388__.RAST.CDS.2336